One subsystem of SRR9220208.asm1 (Gibbons-Lab/2021_microbiome_course_data), a genome-scale metabolic model of an organism or community that the file does not name: 14 reactions and 13 genes.
The model file names no subsystems; reactions are grouped by the subsystem or pathway that their identifiers have in BiGG, VMH, KEGG or MetaCyc, so a group may be only a fragment of its pathway.

- 2-Amino-4-hydroxy-6-(erythro-1,2,3-trihydroxypropyl)dihydropteridine triphosphate + 3 H2O => Dihydroneopterin + 2 H+ + 3 Phosphate in the cytosol. Alkaline phosphatase  Dihydroneopterin (EC 3.1.3.1), encoded by k141_91_62. KEGG R04620; MetaNetX MNXR139295.
- Folate + Nicotinamide adenine dinucleotide phosphate - reduced + H+ => 7,8-Dihydrofolate + Nicotinamide adenine dinucleotide phosphate in the cytosol. Folate reductase (EC 1.5.1.3), encoded by k141_82_53. Rhea 31103, 31104; KEGG R02236; MetaNetX MNXR97400.
- ATP + Formate + 5,6,7,8-Tetrahydrofolate => 10-Formyltetrahydrofolate + ADP + Phosphate in the cytosol. Formate-tetrahydrofolate ligase (EC 6.3.4.3), encoded by k141_57_18. Rhea 20221, 20222; KEGG R00943; MetaNetX MNXR99672.
- H2O + 5,10-Methenyltetrahydrofolate <=> 10-Formyltetrahydrofolate + H+ in the cytosol. Methenyltetrahydrofolate cyclohydrolase (EC 1.5.1.15, 3.5.4.9), encoded by k141_57_18 or k141_57_28. Rhea 23700, 23701; KEGG R01655; MetaNetX MNXR101748.
- Glycolaldehyde + H2O + Nicotinamide adenine dinucleotide => Glycolate + 2 H+ + Nicotinamide adenine dinucleotide - reduced in the cytosol. Glycolaldehyde dehydrogenase (EC 1.2.1.21), encoded by k141_12_103. Rhea 20001, 20002; KEGG R01333; MetaNetX MNXR100060.
- Glycine + Nicotinamide adenine dinucleotide + 5,6,7,8-Tetrahydrofolate => CO2 + 5,10-Methylenetetrahydrofolate + Nicotinamide adenine dinucleotide - reduced + Ammonium in the cytosol. Glycine Cleavage System (EC 1.4.4.2, 1.8.1.4, 2.1.2.10), encoded by k141_69_22. Rhea 27758, 27759; KEGG R01221; MetaNetX MNXR100330.
- 5,10-Methylenetetrahydrofolate + Nicotinamide adenine dinucleotide phosphate <=> 5,10-Methenyltetrahydrofolate + Nicotinamide adenine dinucleotide phosphate - reduced in the cytosol. Methylenetetrahydrofolate dehydrogenase (NADP) (EC 1.5.1.5), encoded by k141_57_18 or k141_57_28. Rhea 22812, 22813; KEGG R01220; MetaNetX MNXR101749.
- H2O + 5,10-Methenyltetrahydrofolate => 10-Formyltetrahydrofolate + H+ in the cytosol. Methenyltetrahydrofolate cyclohydrolase (EC 1.5.1.15, 3.5.4.9), encoded by k141_57_28. Rhea 23700, 23701; KEGG R01655; MetaNetX MNXR101748.
- H2O + 5,10-Methenyltetrahydrofolate => 5-Formyltetrahydrofolate + H+ in the cytosol. Tetrahydrofolate aminomethyltransferase (EC 2.1.2.10), encoded by k141_82_152. Rhea 34767, 34768; KEGG R02300; MetaNetX MNXR99614.
- 5-Formyltetrahydrofolate + ATP => ADP + 5,10-Methenyltetrahydrofolate + Phosphate in the cytosol. 5 formethyltetrahydrofolate cyclo ligase (EC 6.3.3.2), encoded by k141_88_1. Rhea 10488, 10489; KEGG R02301; MetaNetX MNXR99668.
- 5,10-Methylenetetrahydrofolate + Nicotinamide adenine dinucleotide => 5,10-Methenyltetrahydrofolate + Nicotinamide adenine dinucleotide - reduced in the cytosol. Methylenetetrahydrofolate dehydrogenase  NAD (EC 1.5.1.15), encoded by k141_57_28 or k141_7_69. Rhea 22892, 22893; KEGG R01218; MetaNetX MNXR101750.
- 2 H+ + 5,10-Methylenetetrahydrofolate + Nicotinamide adenine dinucleotide phosphate - reduced => 5-Methyltetrahydrofolate + Nicotinamide adenine dinucleotide phosphate in the cytosol. 5 10 methylenetetrahydrofolatereductase  NADPH (EC 1.5.1.20), encoded by k141_69_72 or k141_69_74. Rhea 19817, 19818; KEGG R01224; MetaNetX MNXR101752.
- 2 Amino 4 hydroxy 6 hydroxymethyl 7 8 dihydropteridine + ATP => 2 Amino 4 hydroxy 6 hydroxymethyl 7 8 dihydropteridine diphosphate + AMP + H+ in the cytosol. 2-amino-4-hydroxy-6-hydroxymethyldihydropteridine diphosphokinase, encoded by k141_50_12 or k141_91_92. MetaNetX MNXR138523.
- 2 Amino 4 hydroxy 6 hydroxymethyl 7 8 dihydropteridine diphosphate + 4-Aminobenzoate => Dihydropteroate + Diphosphate in the cytosol. Dihydropteroate synthase (EC 2.5.1.15), encoded by k141_50_12. MetaNetX MNXR143108.

Subsystem: Folate Metabolism